# Biosynthesis of enediyne antibiotics - Streptomyces sp. JH002
KEGG pathway strj01059
Organism: Streptomyces sp. JH002 (Prokaryotes > Bacteria > Actinomycetota > Streptomyces)
Derived from the reference map by orthology, which does not show that the pathway is active here.
Class: Metabolism > Metabolism of terpenoids and polyketides

Reactions
3,4-Dihydro-7-hydroxy-2-methylene-3-oxo-2H-1,4-benzoxazine-5-carboxylate <=> 3,4-Dihydro-7-methoxy-2-methylene-3-oxo-2H-1,4-benzoxazine-5-carboxylic acid (R11364, EC 2.1.1.-). Catalysed by O-methyltransferase: H7827_09935.
2-Hydroxy-5-methyl-1-naphthoate => 2,7-Dihydroxy-5-methyl-1-naphthoate. 2-Hydroxy-5-methyl-1-naphthoate + 2 Reduced ferredoxin + 2 H+ + Oxygen <=> 2,7-Dihydroxy-5-methyl-1-naphthoate + 2 Oxidized ferredoxin + H2O (R10796, EC 1.14.15.31). Catalysed by 2-hydroxy-5-methyl-1-naphthoate 7-hydroxylase: H7827_11795.
NDP-2-amino-4-oxo-2,6-dideoxy-D-galactose <=> NDP-2-amino-2,6-dideoxy-D-galactose (R11433). Catalysed by NDP-hexose 4-ketoreductase: H7827_09190.

Other genes on the map
H7827_04450: epoxide hydrolase [K21159]
H7827_18465: epoxide hydrolase [K21159]
